One subsystem of EL (cumbof/muODE), a genome-scale metabolic model of an organism or community that the file does not name: 6 reactions and 4 genes.

1. Dodecanoyl-[acyl-carrier-protein] hydrolase, EC 3.1.2.21
   H2O + Dodecanoyl-ACP → H+ + ACP + ddca  (cytosol)
   Genes: CP001726_1_1541 or CP001726_1_1550 or CP001726_1_2300 or CP001726_1_569
   KEGG R04014; MetaNetX MNXR108591

2. fatty-acyl-ACP hydrolase, EC 3.1.2.14
   H2O + Decanoyl-ACP → H+ + ACP + Decanoate  (cytosol)
   KEGG R08158; MetaNetX MNXR111735

3. fatty-acyl-ACP hydrolase, EC 3.1.2.14
   H2O + Myristoyl-ACP → H+ + ACP + Myristic acid  (cytosol)
   KEGG R08159; MetaNetX MNXR111736

4. fatty-acyl-ACP hydrolase, EC 3.1.2.14
   H2O + Octanoyl-ACP → H+ + ACP + octanoate  (cytosol)
   KEGG R08157; MetaNetX MNXR111734

5. fatty-acyl-ACP hydrolase, EC 3.1.2.14
   H2O + Octadecanoyl-ACP → H+ + ACP + ocdca  (cytosol)

6. RXN-9548, EC 3.1.2.14
   H2O + Stearoyl-[acyl-carrier protein] → H+ + ACP + ocdca  (cytosol)

Subsystem: acyl-[acyl-carrier protein] thioesterase pathway